Lactobacillus salivarius strain JCM 1045 (Tjmoutinho/Lactobacillus): Alanine, aspartate and glutamate metabolism
Organism: Ligilactobacillus salivarius
12 reactions and 14 genes.
The model file names no subsystems; reactions are grouped by the subsystem or pathway that their identifiers have in BiGG, VMH, KEGG or MetaCyc, so a group may be only a fragment of its pathway.

- H2O + NADP + 4-Oxobutanoate => NADPH + Succinate + 2 H+ in the cytosol. Succinate-semialdehyde:NADP+ oxidoreductase (EC 1.2.1.16, 1.2.1.79), encoded by 1624__SBML_DOT4SBML_DOT__peg_._910.
- H2O + N-Acetyl-L-aspartate <=> Acetate + L-Aspartate in the cytosol. N-Acetyl-L-aspartate amidohydrolase (EC 3.5.1.15), encoded by 1624__SBML_DOT4SBML_DOT__peg_._1188.
- ATP + NH3 + L-Aspartate => PPi + AMP + 2 H+ + L-Asparagine in the cytosol. L-Aspartate:ammonia ligase (AMP-forming) (EC 6.3.1.1, 6.3.5.4), encoded by 1624__SBML_DOT4SBML_DOT__peg_._658.
- H2O + L-Asparagine => NH3 + L-Aspartate in the cytosol. L-Asparagine amidohydrolase (EC 3.5.1.1, 3.5.1.38), encoded by 1624__SBML_DOT4SBML_DOT__peg_._831 or 1624__SBML_DOT4SBML_DOT__peg_._932.
- 2-Oxoglutarate + L-Aspartate <=> L-Glutamate + Oxaloacetate in the cytosol. L-Aspartate:2-oxoglutarate aminotransferase (EC 2.6.1.1), encoded by 1624__SBML_DOT4SBML_DOT__peg_._1177 or 1624__SBML_DOT4SBML_DOT__peg_._1840 or 1624__SBML_DOT4SBML_DOT__peg_._372.
- ATP + NH3 + L-Glutamate => ADP + Phosphate + L-Glutamine + H+ in the cytosol. L-Glutamate:ammonia ligase (ADP-forming) (EC 6.3.1.2), encoded by 1624__SBML_DOT4SBML_DOT__peg_._176.
- H2O + NADP + L-Glutamate <=> NADPH + NH3 + 2-Oxoglutarate + H+ in the cytosol. L-Glutamate:NADP+ oxidoreductase (deaminating) (EC 1.4.1.3, 1.4.1.4), encoded by 1624__SBML_DOT4SBML_DOT__peg_._909.
- ATP + L-Aspartate + Citrulline <=> PPi + AMP + 2 H+ + L-Argininosuccinate in the cytosol. L-Citrulline:L-aspartate ligase (AMP-forming) (EC 6.3.4.5), encoded by 1624__SBML_DOT4SBML_DOT__peg_._1845.
- L-Argininosuccinate <=> L-Arginine + Fumarate in the cytosol. 2-(Nomega-L-arginino)succinate arginine-lyase (fumarate-forming) (EC 4.3.2.1), encoded by 1624__SBML_DOT4SBML_DOT__peg_._1844.
- H2O + NAD + 4-Oxobutanoate => NADH + Succinate + 2 H+ in the cytosol. Succinate-semialdehyde:NAD+ oxidoreductase (EC 1.2.1.16, 1.2.1.24), encoded by 1624__SBML_DOT4SBML_DOT__peg_._910.
- H2O + 2 ATP + CO2 + NH3 <=> 2 ADP + Phosphate + 3 H+ + Carbamoylphosphate in the cytosol. Carbon-dioxide:ammonia ligase (ADP-forming,carbamate-phosphorylating) (EC 6.3.4.16, 6.3.4.16-), encoded by 1624__SBML_DOT4SBML_DOT__peg_._1881.
- H2O + NAD + L-Alanine <=> NADH + NH3 + Pyruvate + H+ in the cytosol. L-Alanine:NAD+ oxidoreductase (deaminating) (EC 1.4.1.1), encoded by 1624__SBML_DOT4SBML_DOT__peg_._1611.

Genes: 1624__SBML_DOT4SBML_DOT__peg_._910, 1624__SBML_DOT4SBML_DOT__peg_._1844, 1624__SBML_DOT4SBML_DOT__peg_._1188, 1624__SBML_DOT4SBML_DOT__peg_._658, 1624__SBML_DOT4SBML_DOT__peg_._176, 1624__SBML_DOT4SBML_DOT__peg_._1881, 1624__SBML_DOT4SBML_DOT__peg_._909, 1624__SBML_DOT4SBML_DOT__peg_._1611, 1624__SBML_DOT4SBML_DOT__peg_._1177, 1624__SBML_DOT4SBML_DOT__peg_._1840, 1624__SBML_DOT4SBML_DOT__peg_._372, 1624__SBML_DOT4SBML_DOT__peg_._1845, 1624__SBML_DOT4SBML_DOT__peg_._831, 1624__SBML_DOT4SBML_DOT__peg_._932